One subsystem of Nostoc-punctiforme (paromita98/RECONSTRUCTION-OF-GENOME-SCALE-METABOLIC-MODEL), a genome-scale metabolic model of Nostoc punctiforme: 8 reactions and 4 genes.

- NAD + L-Malate <=> H+ + NADH + Oxaloacetate in the cytosol. (S)-malate:NAD+ oxidoreductase (EC 1.1.1.37), encoded by NC_010628_1_4950646_4949783.
- 2-Oxoglutarate + L-Aspartate <=> L-Glutamate + Oxaloacetate in the cytosol. L-Aspartate:2-oxoglutarate aminotransferase (EC 2.6.1.1), encoded by NC_010628_1_241149_239992.
- 2-Oxoglutarate + L-Phenylalanine <=> L-Glutamate + Phenylpyruvate in the cytosol. L-Phenylalanine:2-oxoglutarate aminotransferase (EC 2.6.1.1, 2.6.1.57, 2.6.1.27), encoded by NC_010628_1_241149_239992 or NC_010628_1_4978524_4977415.
- 2-Oxoglutarate + L-Tyrosine <=> L-Glutamate + p-hydroxyphenylpyruvate in the cytosol. L-Tyrosine:2-oxoglutarate aminotransferase (EC 2.6.1.1), encoded by NC_010628_1_241149_239992 or NC_010628_1_4978524_4977415.
- 2-Oxoglutarate + L-Cysteine <=> L-Glutamate + Mercaptopyruvate in the cytosol. L-Cysteine:2-oxoglutarate aminotransferase (EC 2.6.1.1), encoded by NC_010628_1_241149_239992 or NC_010628_1_5222680_5223762.
- 2-Oxoglutarate + L-Cysteate <=> L-Glutamate + 3-Sulfopyruvate in the cytosol. L-Cysteate:2-oxoglutarate aminotransferase (EC 2.6.1.1), encoded by NC_010628_1_241149_239992.
- 2-Oxoglutarate + 3-Sulfinoalanine <=> L-Glutamate + 3-Sulfinopyruvate in the cytosol. 3-Sulfino-L-alanine:2-oxoglutarate aminotransferase (EC 2.6.1.1), encoded by NC_010628_1_241149_239992.
- 2-Oxoglutarate + (2S,4R)-2-amino-4-hydroxypentanedioate <=> L-Glutamate + (2R)-2-hydroxy-4-oxopentanedioate in the cytosol. L-erythro-4-Hydroxyglutamate:2-oxoglutarate aminotransferase (EC 2.6.1.1), encoded by NC_010628_1_241149_239992.

Genes: NC_010628_1_4950646_4949783, NC_010628_1_241149_239992, NC_010628_1_4978524_4977415, NC_010628_1_5222680_5223762

Subsystem: L-aspartate degradation II